Model Exported from COBRA Toolbox (emilpaulitz/PCM): MetaCyc:4-aminobenzoate biosynthesis I
Organism: an organism or community that the file does not name
3 reactions and 5 genes.

reaction | equation | compartment | EC | gene rule | PMID
R01716: chorismate:L-glutamine aminotransferase; 2.6.1.85 | Glutamine + H+, proton + Chorismate + 10.8875 prot_G00408 -> Glutamate + 4-Amino-4-deoxychorismate | chloroplast | 2.6.1.85 | ATAre_6_2G27940 | -
R05553_EXP_1: 4-amino-4-deoxychorismate pyruvate-lyase; 4.1.3.38 | 4-Amino-4-deoxychorismate + 0.630835 prot_A0A1I9LMN9 + 0.561127 prot_G00586 + 0.242813 prot_G01554 -> Pyruvate + H+, proton + 4-Aminobenzoate; p-ABA | chloroplast | 4.1.3.38 | At3g55870 and ATAre_6_2G28600 and ATAre_6_5G56050 | -
R05553_EXP_2: 4-amino-4-deoxychorismate pyruvate-lyase; 4.1.3.38 | 4-Amino-4-deoxychorismate + 0.561127 prot_G00586 + 0.532225 prot_G01244 + 0.242813 prot_G01554 -> Pyruvate + H+, proton + 4-Aminobenzoate; p-ABA | chloroplast | 4.1.3.38 | ATAre_6_2G28600 and ATAre_6_5G14470 and ATAre_6_5G56050 | -